Coproplasma_stercoravium_corn_gapFilled_adapted (ParkinsonLab/Chicken_microbiome): 1,4-dimethylbenzene degradation to 4-methylbenzoate
Organism: an organism or community that the file does not name
6 reactions and 1 gene.

1. 4-hydroxybenzaldehyde:NAD+ oxidoreductase (rxn00957_c0), EC 1.2.1.28
   H2O + NAD + p-Hydroxybenzaldehyde <-> 2 H+ + NADH + 4-Hydroxybenzoate  (cytosol)
   Genes: k141_1588_1097_2374

2. Benzaldehyde:NAD+ oxidoreductase (rxn01032_c0), EC 1.2.1.28
   H2O + NAD + Benzaldehyde <-> 2 H+ + NADH + Benzoate  (cytosol)
   Genes: k141_1588_1097_2374

3. p-Methylbenzaldehyde:NADP+ oxidoreductase (rxn03601_c0), EC 1.2.1.7
   H2O + NADP + p-Tolualdehyde <-> 2 H+ + NADPH + Toluate  (cytosol)
   Genes: k141_1588_1097_2374

4. rxn03934 (rxn03934_c0), EC 1.2.1.7
   H2O + NADP + o-Tolualdehyde <-> 2 H+ + NADPH + o-Toluate  (cytosol)
   Genes: k141_1588_1097_2374

5. rxn03935 (rxn03935_c0), EC 1.2.1.7
   H2O + NADP + m-Tolualdehyde <-> 2 H+ + NADPH + m-toluate  (cytosol)
   Genes: k141_1588_1097_2374

6. 3-hydroxybenzaldehyde:NAD+ oxidoreductase (rxn07482_c0), EC 1.2.1.28
   H2O + NAD + 3-Hydroxybenzaldehyde <-> 2 H+ + NADH + 3-Hydroxybenzoate  (cytosol)
   Genes: k141_1588_1097_2374